One subsystem of Gut microbiome atlas model msp_0655, a genome-scale metabolic model of [Ruminococcus] sp. 2789STDY5608817 / [Eubacterium] sp. 2789STDY5834872 (metagenomic species pangenome msp_0655): 3 reactions.
The model file names no subsystems; reactions are grouped by the subsystem or pathway that their identifiers have in BiGG, VMH, KEGG or MetaCyc, so a group may be only a fragment of its pathway.

1. rxn11789, EC 2.4.1.17
   UDPglucuronate + Codeine ⇌ UDP + Codeine-6-glucuronide  (cytosol)

2. rxn11790, EC 2.4.1.17
   UDPglucuronate + Morphine ⇌ UDP + Morphine-3-glucuronide  (cytosol)

3. rxn11791, EC 2.4.1.17
   UDPglucuronate + Morphine ⇌ UDP + Morphine-6-glucuronide  (cytosol)

Subsystem: Drug metabolism - cytochrome P450